SRR9206455.asm1 (Gibbons-Lab/2021_microbiome_course_data): Nitrogen metabolism
Organism: an organism or community that the file does not name
5 reactions and 4 genes.
The model file names no subsystems; reactions are grouped by the subsystem or pathway that their identifiers have in BiGG, VMH, KEGG or MetaCyc, so a group may be only a fragment of its pathway.

1. Allantoinase, EC 3.5.2.5
   Allantoin + H2O => Allantoate + H+  (cytosol)
   Genes: k141_20_46
   Rhea 30819, 30820; MetaNetX MNXR95769

2. Glutamate dehydrogenase (NAD), EC 1.4.1.2, 1.4.1.3, 1.4.1.4
   L-Glutamate + H2O + NAD+ <=> 2-Oxoglutarate + 2 H+ + NADH + Ammonia  (cytosol)
   Genes: k141_26_1
   Rhea 15133, 15134; KEGG R00243; MetaNetX MNXR100085

3. Glycine cleavage system, cytosol, EC 1.4.4.2, 1.8.1.4, 2.1.2.10
   CO2 + 5,10-Methylenetetrahydrofolate + NADH + Ammonium => Glycine + NAD+ + 5,6,7,8-Tetrahydrofolate  (cytosol)
   Genes: k141_50_196
   Rhea 27758, 27759; KEGG R01221; MetaNetX MNXR100330

4. NADH:flavorubredoxin oxidoreductase, EC 1.7.1.14
   H+ + NADH + 2 Nitric oxide => H2O + Nitrous oxide + NAD+  (cytosol)
   Genes: k141_59_51
   Rhea 29607, 29608; KEGG R02492; MetaNetX MNXR101954

5. Ureidoglycolate hydrolase, EC 3.5.1.116, 3.5.3.19
   H2O + 2 H+ + (-)-Ureidoglycolate => CO2 + Glyoxylate + 2 Ammonium  (cytosol)
   Rhea 19809, 19810; KEGG R00469; MetaNetX MNXR105091

Genes: k141_20_46, k141_26_1, k141_50_196, k141_59_51